A KEGG organism pathway
Organism: Prosthecochloris sp. SCSIO W1101 (Prokaryotes > Bacteria > Chlorobiota > Prosthecochloris)
Genes are placed on KEGG's reference pathway by orthology. The organism may not use every step.

## Reactions
  Nitrogen => Ammonia. 16 ATP + Nitrogen + 8 Reduced ferredoxin + 8 H+ + 16 H2O <=> 16 Orthophosphate + 16 ADP + 8 Oxidized ferredoxin + 2 Ammonia + Hydrogen (R05185, EC 1.18.6.1). Catalysed by nitrogenase molybdenum-iron protein alpha chain: nifD (OO006_03795); nitrogenase iron protein NifH: nifH (OO006_03810); nitrogenase molybdenum-iron protein beta chain: nifK (OO006_03790).
  Ammonia => L-Glutamine. ATP + L-Glutamate + Ammonia <=> ADP + Orthophosphate + L-Glutamine (R00253, EC 6.3.1.2). Catalysed by glutamine synthetase: OO006_08915.
  L-Glutamate <=> Ammonia. L-Glutamate + NADP+ + H2O <=> 2-Oxoglutarate + Ammonia + NADPH + H+ (R00248, EC 1.4.1.13). Catalysed by glutamate synthase (NADPH) large chain: gltB (OO006_09705); glutamate synthase (NADPH) small chain: OO006_03220, OO006_09700, OO006_11700.
  L-Glutamine => L-Glutamate. 2 L-Glutamate + NADP+ <=> L-Glutamine + 2-Oxoglutarate + NADPH + H+ (R00114, EC 1.4.1.13). Catalysed by glutamate synthase (NADPH) large chain: gltB; glutamate synthase (NADPH) small chain: OO006_03220, OO006_09700, OO006_11700.
  CO2 => HCO3-. HCO3- + H+ <=> CO2 + H2O (R10092, EC 4.2.1.1). Catalysed by carbonic anhydrase: can (OO006_06315).
  Hydroxylamine => Ammonia. Ammonia + NAD+ + H2O <=> Hydroxylamine + NADH + H+ (R00143, EC 1.7.99.1). Catalysed by hydroxylamine reductase: hcp (OO006_11380).
  2-Nitropropane => Nitrite. Ethylnitronate + Oxygen + Reduced FMN <=> Acetaldehyde + Nitrite + FMN + H2O (R00025, EC 1.13.12.16). Catalysed by nitronate monooxygenase: OO006_09715.

The pathway described above: Nitrogen metabolism - Prosthecochloris sp. SCSIO W1101
KEGG pathway prow00910
Class: Metabolism > Energy metabolism

The biological process of the nitrogen cycle is a complex interplay among different microorganisms catalyzing different reactions, where nitrogen is found in various oxidation states ranging from +5 in nitrate to -3 in ammonia. The core nitrogen cycle involves four reduction pathways and two oxidation pathways. Nitrogen fixation is the process of reducing atmospheric molecular nitrogen to ammonia, a biologically useful reduced form incorporated into amino acids and other vital compounds. The ability of fixing atmospheric nitrogen by the nitrogenase enzyme complex is present in restricted prokaryotes (diazotrophs). The other reduction pathways are assimilatory nitrate reduction and dissimilatory nitrate reduction both for conversion to ammonia, and denitrification. Denitrification is a respiration in which nitrate or nitrite is reduced as a terminal electron acceptor under low oxygen or anoxic conditions, producing gaseous nitrogen compounds (N2, NO and N2O) to the atmosphere. The two oxidation pathways are nitrification and anaerobic ammonium oxidation (anammox). Nitrification is the oxidation of ammonia (NH3) with oxygen into nitrite followed by the oxidation of nitrite into nitrate. The first step is performed by ammonia-oxidizing microorganisms (e.g., Nitrosomonas and Nitrosococcus) and the second step by nitrite-oxidizing microorganisms (e.g., Nitrobacter). Anammox is a biochemical process of oxidizing ammonium (NH4+) into dinitrogen gas (N2) using nitrite as an electron acceptor. It occurs in the anammoxosome, a membrane bound compartment inside the cytoplasm, of anammox bacteria (e.g., Planctomycetes).

## Modules complete in this genome
  Nitrogen fixation, nitrogen => ammonia (M00175)
